Pathway: Arginine biosynthesis - Methanobrevibacter sp. AbM4
KEGG pathway meb00220
Organism: Methanobrevibacter sp. AbM4 (Prokaryotes > Archaea > Methanobacteriota > Methanobrevibacter)
The steps and any description are KEGG's general ones. This genome's genes are matched to them by orthology.
Class: Metabolism > Amino acid metabolism

[Ornithine biosynthesis, glutamate => ornithine (module M00028, complete in this genome)]
1) L-Glutamate => N-Acetyl-L-glutamate. Acetyl-CoA + L-Glutamate <=> CoA + N-Acetyl-L-glutamate (R00259, EC 2.3.1.1). Catalysed by glutamate N-acetyltransferase / amino-acid N-acetyltransferase: argJ (Abm4_1010).
2) N-Acetyl-L-glutamate => N-Acetyl-L-glutamate 5-phosphate. ATP + N-Acetyl-L-glutamate <=> ADP + N-Acetyl-L-glutamate 5-phosphate (R02649, EC 2.7.2.8). Catalysed by acetylglutamate kinase: argB (Abm4_1001).
3) N-Acetyl-L-glutamate 5-phosphate => N-Acetyl-L-glutamate 5-semialdehyde. N-Acetyl-L-glutamate 5-semialdehyde + Orthophosphate + NADP+ <=> N-Acetyl-L-glutamate 5-phosphate + NADPH + H+ (R03443, EC 1.2.1.38). Catalysed by N-acetyl-gamma-glutamyl-phosphate reductase: argC (Abm4_0498).
4) N-Acetyl-L-glutamate 5-semialdehyde => N-Acetylornithine. N-Acetylornithine + 2-Oxoglutarate <=> N-Acetyl-L-glutamate 5-semialdehyde + L-Glutamate (R02283, EC 2.6.1.11). Catalysed by acetylornithine/N-succinyldiaminopimelate aminotransferase: argD (Abm4_1669).
5) N-Acetylornithine <=> L-Ornithine. N-Acetylornithine + L-Glutamate <=> L-Ornithine + N-Acetyl-L-glutamate (R02282, EC 2.3.1.35). Catalysed by glutamate N-acetyltransferase / amino-acid N-acetyltransferase: argJ.

[Arginine biosynthesis, ornithine => arginine (module M00844, complete in this genome)]
1) Carbamoyl phosphate + L-Ornithine => L-Citrulline. Carbamoyl phosphate + L-Ornithine <=> Orthophosphate + L-Citrulline (R01398, EC 2.1.3.3). Catalysed by ornithine carbamoyltransferase: argF (Abm4_0056).
2) L-Citrulline + L-Aspartate => N-(L-Arginino)succinate. ATP + L-Citrulline + L-Aspartate <=> AMP + Diphosphate + N-(L-Arginino)succinate (R01954, EC 6.3.4.5). Catalysed by argininosuccinate synthase: argG (Abm4_1593).
3) N-(L-Arginino)succinate => L-Arginine + Fumarate. N-(L-Arginino)succinate <=> Fumarate + L-Arginine (R01086, EC 4.3.2.1). Catalysed by argininosuccinate lyase: argH (Abm4_0722).

[Ornithine-ammonia cycle (module M00978, partly present)]
1) Ammonia => L-Glutamine. ATP + L-Glutamate + Ammonia <=> ADP + Orthophosphate + L-Glutamine (R00253, EC 6.3.1.2). Catalysed by glutamine synthetase: glnA (Abm4_0168).
2) L-Glutamine => Carbamoyl phosphate. 2 ATP + L-Glutamine + HCO3- + H2O <=> 2 ADP + Orthophosphate + L-Glutamate + Carbamoyl phosphate (R00575, EC 6.3.5.5). Catalysed by carbamoyl-phosphate synthase large subunit: carB (Abm4_0381); carbamoyl-phosphate synthase small subunit: carA (Abm4_0380).
3) Carbamoyl phosphate => L-Citrulline. Reaction R01398 (argF), as in step 1 of module M00844.
4) L-Citrulline => N-(L-Arginino)succinate. Reaction R01954 (argG), as in step 2 of module M00844.
5) N-(L-Arginino)succinate => L-Arginine. Reaction R01086 (argH), as in step 3 of module M00844.
6) L-Arginine => CO2 + Ammonia. Reaction R13308. No gene is listed for this step.

[Further reactions]
* L-Glutamate <=> Ammonia. L-Glutamate + NADP+ + H2O <=> 2-Oxoglutarate + Ammonia + NADPH + H+ (R00248, EC 1.4.1.4). Catalysed by glutamate dehydrogenase (NADP+): gdhA (Abm4_0834).
* L-Glutamine => Ammonia. L-Glutamine + H2O <=> L-Glutamate + Ammonia (R00256, EC 3.5.1.2, 6.3.5.5). Catalysed by carbamoyl-phosphate synthase large subunit: carB; carbamoyl-phosphate synthase small subunit: carA; phosphoribosylformylglycinamidine synthase subunit PurQ / glutaminase: purQ (Abm4_1126).
* 2-Oxoglutarate => L-Glutamate. L-Aspartate + 2-Oxoglutarate <=> Oxaloacetate + L-Glutamate (R00355, EC 2.6.1.1). Catalysed by aspartate aminotransferase: Abm4_1295, Abm4_1452.

[Modules complete in this genome]
* Ornithine biosynthesis, glutamate => ornithine (M00028)
* Arginine biosynthesis, ornithine => arginine (M00844)
